One subsystem of AGORA2 Yersinia enterocolitica subsp palearctica 556 8265, a genome-scale metabolic model of Yersinia enterocolitica subsp palearctica 556 8265, version 2.01: 13 reactions and 12 genes.

1. ATP:Pantothenate 4-Phosphotransferase, EC 2.7.1.33
   ATP + pantetheine ⇌ ADP + H+ + Pantetheine 4-phosphate  (cytosol)
   Genes: 940287.3.252_7.peg

2. Phosphopantetheine Adenylyltransferase (Ec 2.7.7.3)
   ATP + H+ + Pantetheine 4-phosphate → Dephospho-CoA + Diphosphate  (cytosol)
   Genes: 940287.3.877_15.peg

3. Dephospho Coenzyme A Kinase, EC 2.7.1.24
   ATP + Dephospho-CoA → ADP + CoA + H+  (cytosol)
   Genes: 940287.3.1535_12.peg

4. 2 dehydropantoate formaldehyde lyase 3 methyl 2 oxobutanoate forming
   2-Dehydropantoate ⇌ 3-methyl-2-oxobutanoate + formaldehyde  (cytosol)
   Genes: YEPF_RS02185

5. 3-methyl-2-oxobutanoate hydroxymethyltransferase, EC 2.1.2.11
   3-methyl-2-oxobutanoate + H2O + 5,10-Methylenetetrahydrofolate → 2-Dehydropantoate + 5,6,7,8-Tetrahydrofolate  (cytosol)
   Genes: 940287.3.1569.peg

6. 2-dehydropantoate 2-reductase, EC 1.1.1.169
   2-Dehydropantoate + H+ + NADPH → NADP+ + (R)-Pantoate  (cytosol)
   Genes: 940287.3.3307.peg or 940287.3.3373.peg

7. pantothenate synthase, EC 6.3.2.1
   beta-alanine + ATP + (R)-Pantoate → AMP + H+ + (R)-Pantothenate + Diphosphate  (cytosol)
   Genes: 940287.3.1568.peg

8. Pantothenate Kinase, EC 2.7.1.33
   ATP + (R)-Pantothenate → D-4-Phosphopantothenate + ADP + H+  (cytosol)
   Genes: 940287.3.252_7.peg

9. Phosphopantothenate-Cysteine Ligase, EC 6.3.2.-, 6.3.2.5
   D-4-Phosphopantothenate + ATP + L-cysteine → N-((R)-4-Phosphopantothenoyl)-L-cysteine + AMP + H+ + Diphosphate  (cytosol)
   Genes: YEPF_RS00810

10. Phosphopantothenoylcysteine Decarboxylase, EC 4.1.1.36
   N-((R)-4-Phosphopantothenoyl)-L-cysteine + H+ → CO2 + Pantetheine 4-phosphate  (cytosol)
   Genes: 940287.3.872.peg

11. (R)-4-Phosphopantothenate:L-Cysteine Ligase Ec:6.3.2.5
   D-4-Phosphopantothenate + CTP + L-cysteine → N-((R)-4-Phosphopantothenoyl)-L-cysteine + CMP + H+ + Diphosphate  (cytosol)
   Genes: 940287.3.872.peg

12. acyl-carrier protein synthase, EC 2.7.8.7
   apoprotein + CoA → acyl carrier protein + H+ + adenosine 3,5-bismonophosphate(4-)  (cytosol)
   Genes: YEPF_RS19340

13. [acyl-carrier-protein] phosphodiesterase, EC 3.1.4.14
   acyl carrier protein + H2O → apoprotein + H+ + Pantetheine 4-phosphate  (cytosol)
   Genes: YEPF_RS18425

Genes: YEPF_RS02185, YEPF_RS19340, YEPF_RS18425, 940287.3.1535_12.peg, 940287.3.3307.peg, 940287.3.3373.peg, 940287.3.1569.peg, 940287.3.1568.peg, 940287.3.252_7.peg, 940287.3.872.peg, YEPF_RS00810, 940287.3.877_15.peg

Subsystem: CoA synthesis